One subsystem of AGORA2 Helicobacter pylori GAM120Ai, a genome-scale metabolic model of Helicobacter pylori GAM120Ai, version 2.01: 3 reactions and 3 genes.
Reactions are grouped by the subsystem they have in other AGORA2 strains.

reaction | equation | compartment | EC | gene rule | PMID
CMP-N-acetylneuraminate:alpha-N-acetylneuraminyl-2,3-beta-D-galactoside alpha-2,8-N-acetylneuraminyltransferase | CMP-N-acetyl-beta-neuraminate(2-) + alpha-N-acetylneuraminosyl-(2->3)-beta-D-galactosyl-(1->4)-beta-D-glucosylceramide(1-) <-> CMP + GD3 + H+ | cytoplasm | - | HMPREF1401_RS10050 | -
CMP-N-acetylneuraminate:alpha-N-acetylneuraminyl-2,3-beta-D-galactoside alpha-2,8-N-acetylneuraminyltransferase | alpha-N-Acetylneuraminyl-2,3-beta-D-galactosyl-R + CMP-N-acetyl-beta-neuraminate(2-) <-> alpha-N-Acetylneuraminyl-2,8-alpha-N-acetylneuraminyl-2,3-beta-D- galactosyl-R + CMP + H+ | cytoplasm | - | HMPREF1401_RS10050 | -
UDP-alpha-D-galactose:D-galactosyl-(1->4)-beta-D-glucosyl-R 3-beta-galactosyltransferase | D-Galactosyl-1,4-beta-D-glucosyl-R + UDP-D-galactose(2-) <-> D-Galactosyl-1,3-beta-D-galactosyl-1,4-beta-D-glucosyl-R + H+ + UDP | cytoplasm | - | WP_001938766.1 or HMPREF1401_RS09660 | -

Subsystem: N-glycan degradation